A KEGG organism pathway
Organism: Oceanisphaera profunda (Prokaryotes > Bacteria > other Gammaproteobacteria > Oceanisphaera) (part 7 of 7)
The steps and any description are KEGG's general ones. This genome's genes are matched to them by orthology.

[Further reactions]
  L-Metanephrine <=> 3-Methoxy-4-hydroxyphenylglycolaldehyde. L-Metanephrine + H2O + Oxygen <=> 3-Methoxy-4-hydroxyphenylglycolaldehyde + Hydrogen peroxide + Methylamine (R04894, EC 1.4.3.4). Catalysed by monoamine oxidase: CBP31_00965.
  3,4-Dihydroxymandelaldehyde <=> 3,4-Dihydroxyphenylethyleneglycol. 3,4-Dihydroxyphenylethyleneglycol + NAD+ <=> 3,4-Dihydroxymandelaldehyde + NADH + H+ (R04880, EC 1.1.1.1). Catalysed by S-(hydroxymethyl)glutathione dehydrogenase / alcohol dehydrogenase: CBP31_04325, CBP31_15015; alcohol dehydrogenase: CBP31_14020.
  L-Normetanephrine <=> 3-Methoxy-4-hydroxyphenylglycolaldehyde. L-Normetanephrine + H2O + Oxygen <=> 3-Methoxy-4-hydroxyphenylglycolaldehyde + Ammonia + Hydrogen peroxide (R04893, EC 1.4.3.4). Catalysed by monoamine oxidase: CBP31_00965.
  Creatinine <=> N-Methylhydantoin. Creatinine + H2O <=> N-Methylhydantoin + Ammonia (R02922, EC 3.5.4.21). Catalysed by cytosine/creatinine deaminase: CBP31_14795.
  L-Glutamate 5-semialdehyde <=> L-Glutamate. L-Glutamate 5-semialdehyde + NAD+ + H2O <=> L-Glutamate + NADH + H+ (R00245, EC 1.2.1.88). Catalysed by RHH-type transcriptional regulator, proline utilization regulon repressor / proline dehydrogenase / delta 1-pyrroline-5-carboxylate dehydrogenase: CBP31_05110.
  3'-Phosphoadenylyl sulfate <=> Adenylyl sulfate. 3'-Phosphoadenylyl sulfate + H2O <=> Adenylyl sulfate + Orthophosphate (R00508, EC 3.1.3.7). Catalysed by 3'(2'), 5'-bisphosphate nucleotidase: CBP31_00590, CBP31_08660.
  sn-Glycerol 3-phosphate <=> Glycerone phosphate. sn-Glycerol 3-phosphate + NAD+ <=> Glycerone phosphate + NADH + H+ (R00842, EC 1.1.1.94). Catalysed by glycerol-3-phosphate dehydrogenase (NAD(P)+): CBP31_06250.
  sn-Glycerol 3-phosphate <=> Glycerone phosphate. sn-Glycerol 3-phosphate + NADP+ <=> Glycerone phosphate + NADPH + H+ (R00844, EC 1.1.1.94). Catalysed by glycerol-3-phosphate dehydrogenase (NAD(P)+): CBP31_06250.
  sn-Glycerol 3-phosphate <=> Glycerol. ATP + Glycerol <=> ADP + sn-Glycerol 3-phosphate (R00847, EC 2.7.1.30). Catalysed by glycerol kinase: CBP31_14910.
  sn-Glycerol 3-phosphate <=> Glycerone phosphate. sn-Glycerol 3-phosphate + FAD <=> Glycerone phosphate + FADH2 (R00848, EC 1.1.5.3). Catalysed by glycerol-3-phosphate dehydrogenase: CBP31_14900.
  sn-Glycerol 3-phosphate <=> 1-Acyl-sn-glycerol 3-phosphate. Acyl phosphate + sn-Glycerol 3-phosphate <=> 1-Acyl-sn-glycerol 3-phosphate + Orthophosphate (R12241, EC 2.3.1.275). Catalysed by acyl phosphate:glycerol-3-phosphate acyltransferase: CBP31_05175.
  1,2-Diacyl-sn-glycerol <=> Phosphatidate. ATP + 1,2-Diacyl-sn-glycerol <=> ADP + Phosphatidate (R02240, EC 2.7.1.107). Catalysed by diacylglycerol kinase (ATP): CBP31_02355.
  N-Acetyl-D-glucosamine 6-phosphate <=> D-Glucosamine 6-phosphate. N-Acetyl-D-glucosamine 6-phosphate + H2O <=> D-Glucosamine 6-phosphate + Acetate (R02059, EC 3.5.1.25). Catalysed by N-acetylglucosamine-6-phosphate deacetylase: CBP31_01655.
  N-Acetyl-D-glucosamine 6-phosphate <=> N-Acetylmuramic acid 6-phosphate. (R)-Lactate + N-Acetyl-D-glucosamine 6-phosphate <=> N-Acetylmuramic acid 6-phosphate + H2O (R08555, EC 4.2.1.126). Catalysed by N-acetylmuramic acid 6-phosphate etherase: CBP31_08265.
  CDP-diacylglycerol <=> Phosphatidylglycerophosphate. CDP-diacylglycerol + sn-Glycerol 3-phosphate <=> CMP + Phosphatidylglycerophosphate (R01801, EC 2.7.8.5). Catalysed by CDP-diacylglycerol---glycerol-3-phosphate 3-phosphatidyltransferase: CBP31_13980.
  Phosphatidylglycerophosphate <=> Phosphatidylglycerol. Phosphatidylglycerophosphate + H2O <=> Phosphatidylglycerol + Orthophosphate (R02029, EC 3.1.3.27). Catalysed by phosphatidylglycerophosphatase B: CBP31_14535.
  Cardiolipin <=> Phosphatidylglycerol. 2 Phosphatidylglycerol <=> Cardiolipin + Glycerol (R07390, EC 2.7.8.-). Catalysed by cardiolipin synthase A/B: CBP31_00835, CBP31_03735.
  Cardiolipin <=> Phosphatidylglycerol. Phosphatidylglycerol + Phosphatidylethanolamine <=> Cardiolipin + Ethanolamine (R11062, EC 2.7.8.-). Catalysed by cardiolipin synthase C: CBP31_06940, CBP31_06950.
  D-Glucose 6-phosphate <=> D-Fructose 6-phosphate (R00771, EC 5.3.1.9). Catalysed by glucose-6-phosphate isomerase: CBP31_03315.
  Glutathione <=> Cys-Gly. Glutathione + H2O <=> Cys-Gly + L-Glutamate (R00494, EC 3.4.19.13). Catalysed by gamma-glutamyltranspeptidase / glutathione hydrolase: CBP31_14810.
  Cys-Gly <=> Glycine + L-Cysteine. Cys-Gly + H2O <=> L-Cysteine + Glycine (R00899, EC 3.4.11.1, 3.4.11.2, 3.4.13.-). Catalysed by leucyl aminopeptidase: CBP31_09915; aminopeptidase N: CBP31_15260; dipeptidase D: CBP31_11990.
  Glutathione <=> (5-L-Glutamyl)-L-amino acid. Glutathione + L-Amino acid <=> Cys-Gly + (5-L-Glutamyl)-L-amino acid (R01262, EC 2.3.2.2). Catalysed by gamma-glutamyltranspeptidase / glutathione hydrolase: CBP31_14810.
  Glutathione <=> R-S-Glutathione. RX + Glutathione <=> Halide + R-S-Glutathione (R03522, EC 2.5.1.18). Catalysed by glutathione S-transferase: CBP31_00930, CBP31_09095, CBP31_09120.
  R-S-Glutathione <=> R-S-Cysteinylglycine. R-S-Glutathione + H2O <=> R-S-Cysteinylglycine + L-Glutamate (R03916, EC 2.3.2.2). Catalysed by gamma-glutamyltranspeptidase / glutathione hydrolase: CBP31_14810.
  R-S-Cysteinylglycine <=> S-Substituted L-cysteine. R-S-Cysteinylglycine + H2O <=> S-Substituted L-cysteine + Glycine (R04951, EC 3.4.11.1, 3.4.11.2, 3.4.13.-). Catalysed by leucyl aminopeptidase: CBP31_09915; aminopeptidase N: CBP31_15260; dipeptidase D: CBP31_11990.
  Glutathione disulfide <=> Glutathione. 2 Glutathione + NADP+ <=> Glutathione disulfide + NADPH + H+ (R00115, EC 1.8.1.7). Catalysed by glutathione reductase (NADPH): CBP31_08170.
  Glutathione <=> 5-Oxoproline + Cys-Gly. Glutathione <=> Cys-Gly + 5-Oxoproline (R11861, EC 4.3.2.7). Catalysed by glutathione-specific gamma-glutamylcyclotransferase: CBP31_06280.
  Glutathione disulfide <=> Glutathione. Hydrogen peroxide + 2 Glutathione <=> Glutathione disulfide + 2 H2O (R00274, EC 1.11.1.9). Catalysed by glutathione peroxidase: CBP31_06895.
  Glutathione disulfide <=> Glutathione. 2 Glutathione + ROOH <=> Glutathione disulfide + H2O + ROH (R12578, EC 1.11.1.27). Catalysed by glutathione-dependent peroxiredoxin: CBP31_04425.
  Tetrathionate <=> Thiosulfate. Tetrathionate + 2 e- <=> 2 Thiosulfate (R10150). Catalysed by tetrathionate reductase subunit C: CBP31_14495.
  Nitroalkane <=> Nitrite. Ethylnitronate + Oxygen + Reduced FMN <=> Acetaldehyde + Nitrite + FMN + H2O (R00025, EC 1.13.12.16). Catalysed by nitronate monooxygenase: CBP31_14835.
  Peptide <=> L-Proline. Peptide + H2O <=> L-Proline + Peptide (R00135, EC 3.4.11.5). Catalysed by proline iminopeptidase: CBP31_07985.
  (R)-Malate <=> Pyruvate. (R)-Malate + NAD+ <=> Pyruvate + CO2 + NADH + H+ (R00215, EC 1.1.1.83). Catalysed by tartrate dehydrogenase/decarboxylase / D-malate dehydrogenase: CBP31_06890.
  L-Asparagine <=> L-Aspartate. ATP + L-Aspartate + Ammonia <=> AMP + Diphosphate + L-Asparagine (R00483, EC 6.3.1.1). Catalysed by aspartate--ammonia ligase: CBP31_06080.
  L-Asparagine <=> L-Aspartate. L-Asparagine + H2O <=> L-Aspartate + Ammonia (R00485, EC 3.5.1.1). Catalysed by L-asparaginase: CBP31_14515, CBP31_14720.
  ITP <=> IDP. ITP + H2O <=> IDP + Orthophosphate (R00719, EC 3.6.1.73). Catalysed by inosine/xanthosine triphosphatase: CBP31_12950.
  ITP <=> IMP. ITP + H2O <=> IMP + Diphosphate (R00720, EC 3.6.1.66). Catalysed by XTP/dITP diphosphohydrolase: CBP31_04970; nucleoside triphosphate diphosphatase: CBP31_10215.
  ITP <=> IDP. ATP + IDP <=> ADP + ITP (R00722, EC 2.7.4.6). Catalysed by nucleoside-diphosphate kinase: CBP31_03800.
  Ethanol <=> Acetaldehyde. Ethanol + NAD+ <=> Acetaldehyde + NADH + H+ (R00754, EC 1.1.1.1). Catalysed by S-(hydroxymethyl)glutathione dehydrogenase / alcohol dehydrogenase: CBP31_04325, CBP31_15015; alcohol dehydrogenase: CBP31_14020.
  D-Ribose <=> D-Ribose 5-phosphate. ATP + D-Ribose <=> ADP + D-Ribose 5-phosphate (R01051, EC 2.7.1.15). Catalysed by ribokinase: CBP31_02495.
  ADP-ribose <=> D-Ribose 5-phosphate. ADP-ribose + H2O <=> AMP + D-Ribose 5-phosphate (R01054, EC 3.6.1.13, 3.6.1.-). Catalysed by ADP-ribose diphosphatase: CBP31_05020; ADP compounds hydrolase: CBP31_08655.
  O-Acetyl-L-homoserine <=> L-Homocysteine. O-Acetyl-L-homoserine + Hydrogen sulfide <=> L-Homocysteine + Acetate (R01287, EC 2.5.1.49). Catalysed by O-acetylhomoserine (thiol)-lyase: CBP31_06110.
  5-Methylcytosine <=> Thymine. 5-Methylcytosine + H2O <=> Thymine + Ammonia (R01411, EC 3.5.4.1). Catalysed by cytosine/creatinine deaminase: CBP31_14795.
  Cob(I)alamin <=> Cobamide coenzyme. ATP + Cob(I)alamin <=> Triphosphate + Cobamide coenzyme (R01492, EC 2.5.1.17). Catalysed by cob(I)alamin adenosyltransferase: CBP31_06430; cob(I)alamin adenosyltransferase: CBP31_01515.
  Deoxycytidine <=> dCMP. dCMP + H2O <=> Deoxycytidine + Orthophosphate (R01664, EC 3.1.3.5, 3.1.3.89, 3.1.3.-). Catalysed by 5'-nucleotidase: CBP31_14095; 5'-nucleotidase: CBP31_00560; 5'/3'-nucleotidase: CBP31_04580; 5'-deoxynucleotidase: CBP31_13705; pyrimidine 5'-nucleotidase: CBP31_08445.
  Pyridoxal <=> Pyridoxamine. Pyridoxamine + H2O + Oxygen <=> Pyridoxal + Ammonia + Hydrogen peroxide (R01710, EC 1.4.3.5). Catalysed by pyridoxamine 5'-phosphate oxidase: CBP31_03635.
  Pyridoxal <=> Pyridoxine. Pyridoxine + Oxygen <=> Pyridoxal + Hydrogen peroxide (R01711, EC 1.4.3.5). Catalysed by pyridoxamine 5'-phosphate oxidase: CBP31_03635.
  (R)-S-Lactoylglutathione <=> (R)-Lactate. (R)-S-Lactoylglutathione + H2O <=> Glutathione + (R)-Lactate (R01736, EC 3.1.2.6). Catalysed by hydroxyacylglutathione hydrolase: CBP31_12965, CBP31_14925.
  2-Keto-D-gluconic acid <=> D-Gluconic acid. D-Gluconic acid + FAD <=> 2-Keto-D-gluconic acid + FADH2 (R01741, EC 1.1.99.3). Catalysed by gluconate 2-dehydrogenase (acceptor) , cytochrome c subunit: CBP31_15335.
  O-Acetyl-L-homoserine <=> L-Homoserine. Acetyl-CoA + L-Homoserine <=> CoA + O-Acetyl-L-homoserine (R01776, EC 2.3.1.31). Catalysed by homoserine O-succinyltransferase/O-acetyltransferase: CBP31_09440.
  O-Acetyl-L-homoserine <=> L-Homocysteine. O-Acetyl-L-homoserine + Thiosulfate + Thioredoxin + H+ <=> L-Homocysteine + Sulfite + Thioredoxin disulfide + Acetate (R02026). Catalysed by cystathionine gamma-synthase: CBP31_08670; O-acetylhomoserine (thiol)-lyase: CBP31_06110.
  N-Methylhistamine <=> Methylimidazole acetaldehyde. N-Methylhistamine + H2O + Oxygen <=> Methylimidazole acetaldehyde + Ammonia + Hydrogen peroxide (R04674, EC 1.4.3.4). Catalysed by monoamine oxidase: CBP31_00965.
  Nicotinamide-beta-riboside <=> Nicotinamide. Nicotinamide-beta-riboside + Orthophosphate <=> Nicotinamide + alpha-D-Ribose 1-phosphate (R02294, EC 2.4.2.1). Catalysed by purine-nucleoside phosphorylase: CBP31_10665.
  Nicotinamide-beta-riboside <=> Nicotinamide D-ribonucleotide. Nicotinamide D-ribonucleotide + H2O <=> Nicotinamide-beta-riboside + Orthophosphate (R02323, EC 3.1.3.5). Catalysed by 5'-nucleotidase: CBP31_14095; 5'-nucleotidase: CBP31_00560; 5'/3'-nucleotidase: CBP31_04580.
  Nicotinamide D-ribonucleotide <=> NAD+. NAD+ + H2O <=> AMP + Nicotinamide D-ribonucleotide (R00103, EC 3.6.1.9). Catalysed by nucleoside triphosphate diphosphatase: CBP31_10215.
  Nicotinamide D-ribonucleotide <=> NAD+. ATP + Nicotinamide D-ribonucleotide <=> Diphosphate + NAD+ (R00137, EC 2.7.7.18). Catalysed by nicotinate-nucleotide adenylyltransferase: CBP31_12155.
  Nicotinamide D-ribonucleotide <=> Nicotinate D-ribonucleotide. Nicotinamide D-ribonucleotide + H2O <=> Nicotinate D-ribonucleotide + Ammonia (R02322, EC 3.5.1.42). Catalysed by nicotinamide-nucleotide amidase: CBP31_04495.
  Deoxycytidine <=> Deoxyuridine. Deoxycytidine + H2O <=> Deoxyuridine + Ammonia (R02485, EC 3.5.4.5). Catalysed by cytidine deaminase: CBP31_00740.
  Deoxyuridine <=> dUMP. dUMP + H2O <=> Deoxyuridine + Orthophosphate (R02102, EC 3.1.3.5, 3.1.3.89, 3.1.3.-). Catalysed by 5'-nucleotidase: CBP31_14095; 5'-nucleotidase: CBP31_00560; 5'/3'-nucleotidase: CBP31_04580; 5'-deoxynucleotidase: CBP31_13705; pyrimidine 5'-nucleotidase: CBP31_08445.
  Deoxyuridine <=> Uracil. Deoxyuridine + Orthophosphate <=> Uracil + 2-Deoxy-D-ribose 1-phosphate (R02484, EC 2.4.2.3, 2.4.2.1). Catalysed by uridine phosphorylase: CBP31_13505; purine-nucleoside phosphorylase: CBP31_10665.
  (R)-S-Lactoylglutathione <=> Methylglyoxal. (R)-S-Lactoylglutathione <=> Glutathione + Methylglyoxal (R02530, EC 4.4.1.5). Catalysed by lactoylglutathione lyase: CBP31_01115.
  2-Keto-D-gluconic acid <=> 6-Phospho-2-dehydro-D-gluconate. ATP + 2-Keto-D-gluconic acid <=> ADP + 6-Phospho-2-dehydro-D-gluconate (R02658, EC 2.7.1.13). Catalysed by dehydrogluconokinase: CBP31_09320.
  beta-D-Fructose 6-phosphate <=> alpha-D-Glucose 6-phosphate. alpha-D-Glucose 6-phosphate <=> beta-D-Fructose 6-phosphate (R02740, EC 5.3.1.9). Catalysed by glucose-6-phosphate isomerase: CBP31_03315.
  2-Deoxy-D-ribose 1-phosphate <=> 2-Deoxy-D-ribose 5-phosphate (R02749, EC 5.4.2.7). Catalysed by phosphopentomutase: CBP31_10660.
  2-Deoxy-D-ribose 5-phosphate <=> D-Glyceraldehyde 3-phosphate. 2-Deoxy-D-ribose 5-phosphate <=> D-Glyceraldehyde 3-phosphate + Acetaldehyde (R01066, EC 4.1.2.4). Catalysed by deoxyribose-phosphate aldolase: CBP31_10655.
  2-Deoxy-D-ribose 5-phosphate <=> Deoxyribose. 2-Deoxy-D-ribose 5-phosphate + ADP <=> Deoxyribose + ATP (R02750, EC 2.7.1.15). Catalysed by ribokinase: CBP31_02495.
  3-Oxoacyl-[acyl-carrier protein] <=> (3R)-3-Hydroxyacyl-[acyl-carrier protein]. (3R)-3-Hydroxyacyl-[acyl-carrier protein] + NADP+ <=> 3-Oxoacyl-[acyl-carrier protein] + NADPH + H+ (R02767, EC 1.1.1.100). Catalysed by 3-oxoacyl-[acyl-carrier protein] reductase: CBP31_00995, fabG, CBP31_07420, CBP31_10630.
  (3R)-3-Hydroxyacyl-[acyl-carrier protein] <=> trans-2,3-Dehydroacyl-[acyl-carrier protein]. (3R)-3-Hydroxyacyl-[acyl-carrier protein] <=> trans-2,3-Dehydroacyl-[acyl-carrier protein] + H2O (R10208, EC 4.2.1.59). Catalysed by 3-hydroxyacyl-[acyl-carrier protein] dehydratase / trans-2-decenoyl-[acyl-carrier protein] isomerase: CBP31_15325; 3-hydroxyacyl-[acyl-carrier-protein] dehydratase: CBP31_03190.
  UDP-N-acetylmuramoyl-L-alanine <=> UDP-N-acetylmuramoyl-L-alanyl-D-glutamate. ATP + UDP-N-acetylmuramoyl-L-alanine + D-Glutamate <=> ADP + Orthophosphate + UDP-N-acetylmuramoyl-L-alanyl-D-glutamate (R02783, EC 6.3.2.9). Catalysed by UDP-N-acetylmuramoylalanine--D-glutamate ligase: CBP31_09805.
  UDP-N-acetylmuramoyl-L-alanyl-gamma-D-glutamyl-L-lysine <=> UDPMurNAc(oyl-L-Ala-D-gamma-Glu-L-Lys-D-Ala-D-Ala). ATP + UDP-N-acetylmuramoyl-L-alanyl-gamma-D-glutamyl-L-lysine + D-Alanyl-D-alanine <=> ADP + Orthophosphate + UDPMurNAc(oyl-L-Ala-D-gamma-Glu-L-Lys-D-Ala-D-Ala) (R04573, EC 6.3.2.10). Catalysed by UDP-N-acetylmuramoyl-tripeptide--D-alanyl-D-alanine ligase: murF.
  UDPMurNAc(oyl-L-Ala-D-gamma-Glu-L-Lys-D-Ala-D-Ala) <=> MurAc(oyl-L-Ala-D-gamma-Glu-L-Lys-D-Ala-D-Ala)-diphospho-undecaprenol. UDPMurNAc(oyl-L-Ala-D-gamma-Glu-L-Lys-D-Ala-D-Ala) + di-trans,poly-cis-Undecaprenyl phosphate <=> UMP + MurAc(oyl-L-Ala-D-gamma-Glu-L-Lys-D-Ala-D-Ala)-diphospho-undecaprenol (R05629, EC 2.7.8.13). Catalysed by phospho-N-acetylmuramoyl-pentapeptide-transferase: CBP31_09800.
  MurAc(oyl-L-Ala-D-gamma-Glu-L-Lys-D-Ala-D-Ala)-diphospho-undecaprenol <=> Undecaprenyl-diphospho-N-acetylmuramoyl-(N-acetylglucosamine)-L-alanyl-gamma-D-glutamyl-L-lysyl-D-alanyl-D-alanine. MurAc(oyl-L-Ala-D-gamma-Glu-L-Lys-D-Ala-D-Ala)-diphospho-undecaprenol + UDP-N-acetyl-alpha-D-glucosamine <=> Undecaprenyl-diphospho-N-acetylmuramoyl-(N-acetylglucosamine)-L-alanyl-gamma-D-glutamyl-L-lysyl-D-alanyl-D-alanine + UDP (R05662, EC 2.4.1.227). Catalysed by UDP-N-acetylglucosamine--N-acetylmuramyl-(pentapeptide) pyrophosphoryl-undecaprenol N-acetylglucosamine transferase: CBP31_09815.
  XTP <=> Xanthosine 5'-phosphate. XTP + H2O <=> Xanthosine 5'-phosphate + Diphosphate (R02720, EC 3.6.1.66). Catalysed by XTP/dITP diphosphohydrolase: CBP31_04970.
  5-Hydroxyindoleacetaldehyde <=> Serotonin. Serotonin + H2O + Oxygen <=> 5-Hydroxyindoleacetaldehyde + Ammonia + Hydrogen peroxide (R02908, EC 1.4.3.4). Catalysed by monoamine oxidase: CBP31_00965.
  Pantetheine <=> Pantetheine 4'-phosphate. ATP + Pantetheine <=> ADP + Pantetheine 4'-phosphate (R02971, EC 2.7.1.33). Catalysed by type I pantothenate kinase: CBP31_06005.
  UDP-N-acetylmuramoyl-L-alanine <=> UDP-N-acetylmuramate. ATP + UDP-N-acetylmuramate + L-Alanine <=> ADP + Orthophosphate + UDP-N-acetylmuramoyl-L-alanine (R03193, EC 6.3.2.8). Catalysed by UDP-N-acetylmuramate--alanine ligase: CBP31_09820.
  O-Acetyl-L-homoserine <=> L-Cystathionine. O-Acetyl-L-homoserine + L-Cysteine <=> L-Cystathionine + Acetate (R03217, EC 2.5.1.48). Catalysed by cystathionine gamma-synthase: CBP31_08670.
  2-Carboxy-2,5-dihydro-5-oxofuran-2-acetate <=> 2-Oxo-2,3-dihydrofuran-5-acetate. 2-Carboxy-2,5-dihydro-5-oxofuran-2-acetate <=> 2-Oxo-2,3-dihydrofuran-5-acetate + CO2 (R03470, EC 4.1.1.44). Catalysed by 4-carboxymuconolactone decarboxylase: CBP31_00805.
  3'-AMP <=> Adenosine. 3'-AMP + H2O <=> Adenosine + Orthophosphate (R01562, EC 3.1.3.6). Catalysed by 5'/3'-nucleotidase: CBP31_04580.
  3'-UMP <=> Uridine. 3'-UMP + H2O <=> Uridine + Orthophosphate (R01877, EC 3.1.3.6). Catalysed by 5'/3'-nucleotidase: CBP31_04580.
  Carbamate <=> Carbamoyl phosphate. ATP + Carbamate <=> ADP + Carbamoyl phosphate (R01395, EC 2.7.2.2, 6.3.5.5). Catalysed by carbamate kinase: CBP31_14840; carbamoyl-phosphate synthase large subunit: CBP31_03360, carB; carbamoyl-phosphate synthase small subunit: CBP31_13750.
  L-Selenocysteine <=> L-Alanine + Hydrogen selenide. L-Selenocysteine + Reduced acceptor <=> Hydrogen selenide + L-Alanine + Acceptor (R03599, EC 4.4.1.16). Catalysed by cysteine desulfurase / selenocysteine lyase: CBP31_09075.
  Hydrogen selenide <=> Selenophosphoric acid. ATP + Hydrogen selenide + H2O <=> AMP + Selenophosphoric acid + Orthophosphate (R03595, EC 2.7.9.3). Catalysed by selenide, water dikinase: CBP31_14935.
  Selenophosphoric acid <=> L-Selenocysteinyl-tRNA(Sec). L-Seryl-tRNA(Sec) + Selenophosphoric acid <=> L-Selenocysteinyl-tRNA(Sec) + Orthophosphate (R08219, EC 2.9.1.1). Catalysed by L-seryl-tRNA(Ser) seleniumtransferase: CBP31_05140.
  Glutaminyl-tRNA <=> L-Glutamine. ATP + L-Glutamine + tRNA(Gln) <=> AMP + Diphosphate + Glutaminyl-tRNA (R03652, EC 6.1.1.18). Catalysed by glutaminyl-tRNA synthetase: CBP31_01805.
  Aminoacetone <=> Methylglyoxal. Aminoacetone + H2O + Oxygen <=> Methylglyoxal + Ammonia + Hydrogen peroxide (R02529, EC 1.4.3.4). Catalysed by monoamine oxidase: CBP31_00965.
  Phylloquinone <=> Phylloquinol. Phylloquinone + NADH + H+ <=> Phylloquinol + NAD+ (R03816, EC 1.6.5.2). Catalysed by NAD(P)H dehydrogenase (quinone): CBP31_07265.
  3'-CMP <=> Cytidine. 3'-CMP + H2O <=> Cytidine + Orthophosphate (R02370, EC 3.1.3.6). Catalysed by 5'/3'-nucleotidase: CBP31_04580.
  3-Hydroxyisovaleryl-CoA <=> 3-Methylcrotonyl-CoA. 3-Hydroxyisovaleryl-CoA <=> 3-Methylcrotonyl-CoA + H2O (R04137, EC 4.2.1.17). Catalysed by 3-hydroxyacyl-CoA dehydrogenase / enoyl-CoA hydratase / 3-hydroxybutyryl-CoA epimerase: CBP31_01210; 3-hydroxyacyl-CoA dehydrogenase / enoyl-CoA hydratase / 3-hydroxybutyryl-CoA epimerase / enoyl-CoA isomerase: CBP31_07110.
  (2S,3S)-3-Hydroxy-2-methylbutanoyl-CoA <=> 2-Methylacetoacetyl-CoA. (2S,3S)-3-Hydroxy-2-methylbutanoyl-CoA + NAD+ <=> 2-Methylacetoacetyl-CoA + NADH + H+ (R04203, EC 1.1.1.35). Catalysed by 3-hydroxyacyl-CoA dehydrogenase / enoyl-CoA hydratase / 3-hydroxybutyryl-CoA epimerase: CBP31_01210; 3-hydroxyacyl-CoA dehydrogenase / enoyl-CoA hydratase / 3-hydroxybutyryl-CoA epimerase / enoyl-CoA isomerase: CBP31_07110.
  (2S,3S)-3-Hydroxy-2-methylbutanoyl-CoA <=> 2-Methylbut-2-enoyl-CoA. (2S,3S)-3-Hydroxy-2-methylbutanoyl-CoA <=> 2-Methylbut-2-enoyl-CoA + H2O (R04204, EC 4.2.1.17). Catalysed by 3-hydroxyacyl-CoA dehydrogenase / enoyl-CoA hydratase / 3-hydroxybutyryl-CoA epimerase: CBP31_01210; 3-hydroxyacyl-CoA dehydrogenase / enoyl-CoA hydratase / 3-hydroxybutyryl-CoA epimerase / enoyl-CoA isomerase: CBP31_07110.
  5-Hydroxykynurenamine <=> 4,6-Dihydroxyquinoline. 5-Hydroxykynurenamine + H2O + Oxygen <=> 4,6-Dihydroxyquinoline + Ammonia + Hydrogen peroxide + H2O (R04908, EC 1.4.3.4). Catalysed by monoamine oxidase: CBP31_00965.
  L-Selenocysteine <=> L-Selenocystathionine. O-Phosphorylhomoserine + L-Selenocysteine <=> L-Selenocystathionine + Orthophosphate (R04944, EC 2.5.1.48). Catalysed by cystathionine gamma-synthase: CBP31_08670.
  L-Selenocystathionine <=> Selenohomocysteine. L-Selenocystathionine + H2O <=> Selenohomocysteine + Ammonia + Pyruvate (R04941, EC 4.4.1.13). Catalysed by cysteine-S-conjugate beta-lyase: CBP31_01730.
  Selenohomocysteine <=> L-Selenomethionine. Selenohomocysteine + 5-Methyltetrahydropteroyltri-L-glutamate <=> L-Selenomethionine + Tetrahydropteroyltri-L-glutamate (R09365, EC 2.1.1.13, 2.1.1.14). Catalysed by 5-methyltetrahydrofolate--homocysteine methyltransferase: CBP31_09450; 5-methyltetrahydropteroyltriglutamate--homocysteine methyltransferase: CBP31_05210.
  L-Selenomethionine <=> Selenomethionyl-tRNA(Met). ATP + L-Selenomethionine + tRNA(Met) <=> AMP + Diphosphate + Selenomethionyl-tRNA(Met) (R04773, EC 6.1.1.10). Catalysed by methionyl-tRNA synthetase: metG (CBP31_14985).
  L-Selenocysteine <=> L-Selenocystathionine. O-Succinyl-L-homoserine + L-Selenocysteine <=> L-Selenocystathionine + Succinate (R04946, EC 2.5.1.48). Catalysed by cystathionine gamma-synthase: CBP31_08670.
  Guanosine 3'-phosphate <=> Guanosine. Guanosine 3'-phosphate + H2O <=> Guanosine + Orthophosphate (R02148, EC 3.1.3.6). Catalysed by 5'/3'-nucleotidase: CBP31_04580.
  trans-3-Chloroallyl aldehyde <=> trans-3-Chloro-2-propene-1-ol. trans-3-Chloro-2-propene-1-ol + NAD+ <=> trans-3-Chloroallyl aldehyde + NADH + H+ (R05233, EC 1.1.1.1). Catalysed by S-(hydroxymethyl)glutathione dehydrogenase / alcohol dehydrogenase: CBP31_04325, CBP31_15015; alcohol dehydrogenase: CBP31_14020.
  cis-3-Chloroallyl aldehyde <=> cis-3-Chloro-2-propene-1-ol. cis-3-Chloro-2-propene-1-ol + NAD+ <=> cis-3-Chloroallyl aldehyde + NADH + H+ (R05234, EC 1.1.1.1). Catalysed by S-(hydroxymethyl)glutathione dehydrogenase / alcohol dehydrogenase: CBP31_04325, CBP31_15015; alcohol dehydrogenase: CBP31_14020.
  Reduced riboflavin <=> Riboflavin. Reduced riboflavin + NADP+ <=> Riboflavin + NADPH + H+ (R05707, EC 1.5.1.41). Catalysed by NAD(P)H-flavin reductase: CBP31_09040.
  (R,R)-Tartaric acid <=> 2-Hydroxy-3-oxosuccinate. (R,R)-Tartaric acid + NAD+ <=> 2-Hydroxy-3-oxosuccinate + NADH + H+ (R06180, EC 1.1.1.93). Catalysed by tartrate dehydrogenase/decarboxylase / D-malate dehydrogenase: CBP31_06890.
  Reduced riboflavin <=> Riboflavin. Reduced riboflavin + NAD+ <=> Riboflavin + NADH + H+ (R09750, EC 1.5.1.41). Catalysed by NAD(P)H-flavin reductase: CBP31_09040.
  Propan-2-ol <=> Acetone. Propan-2-ol + NAD+ <=> Acetone + NADH + H+ (R10703, EC 1.1.1.-). Catalysed by alcohol dehydrogenase: CBP31_11385.
  (S)-2-Aminobutanoate <=> 2-Oxobutanoate. (S)-2-Aminobutanoate + 2-Oxoglutarate <=> 2-Oxobutanoate + L-Glutamate (R10991, EC 2.6.1.42). Catalysed by branched-chain amino acid aminotransferase: CBP31_07310.
  (S)-2-Aminobutanoate <=> gamma-L-Glutamyl-L-2-aminobutyrate. ATP + L-Glutamate + (S)-2-Aminobutanoate <=> ADP + Orthophosphate + gamma-L-Glutamyl-L-2-aminobutyrate (R10993, EC 6.3.2.2). Catalysed by glutamate---cysteine ligase: CBP31_10430, CBP31_15040.
  gamma-L-Glutamyl-L-2-aminobutyrate <=> Ophthalmate. ATP + gamma-L-Glutamyl-L-2-aminobutyrate + Glycine <=> ADP + Orthophosphate + Ophthalmate (R10994, EC 6.3.2.3). Catalysed by glutathione synthase: CBP31_13775.
  H. pylori KDO2-lipid IVA <=> Stearoyl-KDO2-lipid IVA. Octadecanoyl-[acyl-carrier protein] + H. pylori KDO2-lipid IVA <=> Stearoyl-KDO2-lipid IVA + Acyl-carrier protein (R12193, EC 2.3.1.-). Catalysed by Kdo2-lipid IVA lauroyltransferase/acyltransferase: CBP31_05075.
  Acyl-[acyl-carrier protein] <=> Acyl phosphate. Acyl-[acyl-carrier protein] + Orthophosphate <=> Acyl phosphate + Acyl-carrier protein (R12240, EC 2.3.1.274). Catalysed by phosphate acyltransferase: CBP31_15165.
  Acyl-[acyl-carrier protein] + Malonyl-[acyl-carrier protein] <=> 3-Oxoacyl-[acyl-carrier protein] + CO2 + Acyl-carrier protein (R02768, EC 2.3.1.179, 2.3.1.41). Catalysed by 3-oxoacyl-[acyl-carrier-protein] synthase I: CBP31_01605; 3-oxoacyl-[acyl-carrier-protein] synthase II: CBP31_15190.

[Other genes on the map]
  CBP31_00045: cytochrome-c oxidase, cbb3-type subunit I [K00404; EC 7.1.1.9]
  CBP31_14865: hypothetical protein [K00404; EC 7.1.1.9]
  CBP31_00050: cytochrome-c oxidase, cbb3-type subunit II [K00405]
  CBP31_14870: cytochrome-c oxidase [K00405]
  CBP31_00060: cytochrome-c oxidase, cbb3-type subunit III [K00406]
  CBP31_00055: CcoQ/FixQ family Cbb3-type cytochrome c oxidase assembly chaperone [K00407]
  CBP31_09710: ubiquinol-cytochrome c reductase iron-sulfur subunit [K00411; EC 7.1.1.8]
  CBP31_09715: cytochrome b [K00412]
  CBP31_09720: cytochrome c1 [K00413]
  CBP31_07520: F0F1 ATP synthase subunit alpha [K02111; EC 7.1.2.2, 7.2.2.1]
  CBP31_07530: F0F1 ATP synthase subunit beta [K02112; EC 7.1.2.2, 7.2.2.1]
  CBP31_07565: hypothetical protein [K02112; EC 7.1.2.2, 7.2.2.1]
  CBP31_07515: F0F1 ATP synthase subunit delta [K02113]
  atpC (CBP31_07535): F0F1 ATP synthase subunit epsilon [K02114]
  CBP31_07525: F0F1 ATP synthase subunit gamma [K02115]
  CBP31_07560: ATPase [K02115]
  CBP31_06545: cytochrome c oxidase assembly protein [K02258]
  CBP31_06550: cytochrome c oxidase subunit I [K02274; EC 7.1.1.9]
  CBP31_06555: cytochrome c oxidase subunit II [K02275; EC 7.1.1.9]
  CBP31_06540: cytochrome c oxidase subunit 3 [K02276; EC 7.1.1.9]
  CBP31_08470: cytochrome o ubiquinol oxidase subunit III [K02299]
  CBP31_08475: cytochrome o ubiquinol oxidase subunit IV [K02300]
  CBP31_01650: glucosamine-6-phosphate deaminase [K02564; EC 3.5.99.6]
  CBP31_06645: lipopolysaccharide heptosyltransferase II [K02843; EC 2.4.99.24]
  CBP31_03255: ligase [K02847; EC 2.4.99.26]
  CBP31_14175: nitrate reductase [K03532]
  CBP31_11735: chaperone protein TorD [K03533]
  CBP31_14165: molecular chaperone TorD [K03533]
  CBP31_09785: peptidoglycan glycosyltransferase FtsI [K03587; EC 3.4.16.4]
  CBP31_00555: monofunctional biosynthetic peptidoglycan transglycosylase [K03814; EC 2.4.99.28]
  CBP31_02215: FAD-dependent oxidoreductase [K03885; EC 1.6.5.9]
  CBP31_05790: penicillin-binding protein 1B [K05365; EC 2.4.99.28, 3.4.16.4]
  CBP31_04410: penicillin-sensitive transpeptidase [K05366; EC 2.4.99.28, 3.4.16.4]
  CBP31_12140: penicillin-binding protein 2 [K05515; EC 3.4.16.4]
  CBP31_09455: D-alanyl-D-alanine carboxypeptidase [K07258; EC 3.4.16.4]
  CBP31_12120: D-alanyl-D-alanine carboxypeptidase [K07258; EC 3.4.16.4]
  CBP31_03720: D-alanyl-D-alanine carboxypeptidase/D-alanyl-D-alanine-endopeptidase [K07259; EC 3.4.16.4, 3.4.21.-]
  CBP31_00250: isomerase/hydrolase [K29029; EC 5.3.2.2]

Name of this pathway: Metabolic pathways - Oceanisphaera profunda
KEGG pathway opf01100

[Modules complete in this genome]
  Lysine biosynthesis, DAP dehydrogenase pathway, aspartate => lysine (M00526)
  Valine/isoleucine biosynthesis, pyruvate => valine / 2-oxobutanoate => isoleucine (M00019)
  Serine biosynthesis, glycerate-3P => serine (M00020)
  Cysteine biosynthesis, serine => cysteine (M00021)
  Shikimate pathway, phosphoenolpyruvate + erythrose-4P => chorismate (M00022)
  Tryptophan biosynthesis, chorismate => tryptophan (M00023)
  Phenylalanine biosynthesis, chorismate => phenylpyruvate => phenylalanine (M00024)
  Tyrosine biosynthesis, chorismate => HPP => tyrosine (M00025)
  Riboflavin biosynthesis, plants and bacteria, GTP => riboflavin/FMN/FAD (M00125)
  Tetrahydrofolate biosynthesis, GTP => THF (M00126)
  Histidine biosynthesis, PRPP => histidine (M00026)
  Ornithine biosynthesis, glutamate => ornithine (M00028)
  De novo purine biosynthesis, PRPP + glutamine => IMP (M00048)
  Adenine ribonucleotide biosynthesis, IMP => ADP,ATP (M00049)
  Guanine ribonucleotide biosynthesis, IMP => GDP,GTP (M00050)
  De novo pyrimidine biosynthesis, glutamine (+ PRPP) => UMP (M00051)
  Pyrimidine ribonucleotide biosynthesis, UMP => UDP/UTP,CDP/CTP (M00052)
  Cytochrome c oxidase, cbb3-type (M00156)
  Ectoine biosynthesis, aspartate => ectoine (M00033)
  Deoxyribonucleotide biosynthesis, ADP/GDP/CDP/UDP => dATP/dGTP/dCTP/dUTP (M00053)
  Leucine degradation, leucine => acetoacetate + acetyl-CoA (M00036)
  beta-Oxidation, acyl-CoA synthesis (M00086)
  CMP-KDO biosynthesis, ribulose-5P => CMP-KDO (M00063)
  ADP-LDmanHep biosynthesis, sedoheptulose-7P => ADP-LDmanHep (M00064)
  Histidine degradation, histidine => N-formiminoglutamate => glutamate (M00045)
  Succinate dehydrogenase, prokaryotes (M00149)
  Citrate cycle, first carbon oxidation, oxaloacetate => 2-oxoglutarate (M00010)
  Citrate cycle, second carbon oxidation, 2-oxoglutarate => oxaloacetate (M00011)
  Glyoxylate cycle (M00012)
  Glycolysis, core module involving three-carbon compounds (M00002)
  Gluconeogenesis, oxaloacetate => fructose-6P (M00003)
  PRPP biosynthesis, ribose-5P => PRPP (M00005)
  NAD biosynthesis, aspartate => quinolinate => NAD (M00115)
  Glutathione biosynthesis, glutamate => glutathione (M00118)
  Pantothenate biosynthesis, valine/L-aspartate => pantothenate (M00119)
  Citrate cycle (TCA cycle, Krebs cycle) (M00009)
  Proline biosynthesis, glutamate => proline (M00015)
  Methionine biosynthesis, aspartate => homoserine => methionine (M00017)
  Threonine biosynthesis, aspartate => homoserine => threonine (M00018)
  Coenzyme A biosynthesis, pantothenate => CoA (M00120)
  Heme biosynthesis, plants and bacteria, glutamate => heme (M00121)
  Biotin biosynthesis, pimeloyl-ACP/CoA => biotin (M00123)
  Pyridoxal phosphate biosynthesis, erythrose-4P => pyridoxal-P (M00124)
  Assimilatory sulfate reduction, sulfate => H2S (M00176)
  Cytochrome bc1 complex respiratory unit (M00151)
  Cytochrome c oxidase, prokaryotes (M00155)
  Glycine cleavage system (M00621)
  Cytochrome o ubiquinol oxidase (M00417)
  Isoleucine biosynthesis, threonine => 2-oxobutanoate => isoleucine (M00570)
  Phosphate acetyltransferase-acetate kinase pathway, acetyl-CoA => acetate (M00579)
  Leucine biosynthesis, 2-oxoisovalerate => 2-oxoisocaproate (M00432)
  Fatty acid biosynthesis, initiation (M00082)
  Fatty acid biosynthesis, elongation (M00083)
  CAM (Crassulacean acid metabolism), dark (M00168)
  Pyruvate oxidation, pyruvate => acetyl-CoA (M00307)
  beta-Oxidation (M00087)
  Phosphatidylethanolamine (PE) biosynthesis, PA => PS => PE (M00093)
  Arginine biosynthesis, ornithine => arginine (M00844)
  Siroheme biosynthesis, glutamyl-tRNA => siroheme (M00846)
  dTDP-L-Rha biosynthesis, Glc-1P => dTDP-L-Rha (M00793)
  Lipoic acid biosynthesis, plants and bacteria, octanoyl-ACP => dihydrolipoyl-E2/H (M00881)
  Pyrimidine deoxyribonucleotide biosynthesis, UDP => dTTP (M00938)
  Proline degradation, proline => glutamate (M00970)
  Guanine ribonucleotide degradation, GMP => Urate (M00959)
  UDP-GlcNAc biosynthesis, prokaryotes, Fru-6P => UDP-GlcNAc (M00909)
  Adenine ribonucleotide degradation, AMP => Urate (M00958)
  UDP-MurNAc biosynthesis, Fru-6P => UDP-MurNAc (M00995)
  UDP-GalNAcA biosynthesis, UDP-GlcNAc => UDP-GalNAcA (M01036)
  PreQ1 biosynthesis, GTP => 7-Aminomethyl-7-deazaguanine (M00988)
  Methylcitrate cycle (M00982)

[Related pathways]
  Glycolysis / Gluconeogenesis; Citrate cycle (TCA cycle); Pentose phosphate pathway; Pentose and glucuronate interconversions; Fructose and mannose metabolism; Galactose metabolism; Fatty acid biosynthesis; Fatty acid degradation; Secondary bile acid biosynthesis; Ubiquinone and other terpenoid-quinone biosynthesis; Oxidative phosphorylation; Arginine biosynthesis; Purine metabolism; Pyrimidine metabolism; Alanine, aspartate and glutamate metabolism; Glycine, serine and threonine metabolism; Monobactam biosynthesis; Cysteine and methionine metabolism; Valine, leucine and isoleucine degradation; Valine, leucine and isoleucine biosynthesis; Lysine biosynthesis; Lysine degradation; Arginine and proline metabolism; Carbapenem biosynthesis; Histidine metabolism; Tyrosine metabolism; Phenylalanine metabolism; Benzoate degradation; Tryptophan metabolism; Phenylalanine, tyrosine and tryptophan biosynthesis; Novobiocin biosynthesis; beta-Alanine metabolism; Taurine and hypotaurine metabolism; Selenocompound metabolism; Cyanoamino acid metabolism; D-Amino acid metabolism; Glutathione metabolism; Starch and sucrose metabolism; Amino sugar and nucleotide sugar metabolism; Streptomycin biosynthesis; Polyketide sugar unit biosynthesis; Acarbose and validamycin biosynthesis; Lipopolysaccharide biosynthesis; O-Antigen nucleotide sugar biosynthesis; Exopolysaccharide biosynthesis; Peptidoglycan biosynthesis; Teichoic acid biosynthesis; Glycerolipid metabolism; Inositol phosphate metabolism; Glycerophospholipid metabolism; alpha-Linolenic acid metabolism; Pyruvate metabolism; Chloroalkane and chloroalkene degradation; Naphthalene degradation; Glyoxylate and dicarboxylate metabolism; Propanoate metabolism; Butanoate metabolism; C5-Branched dibasic acid metabolism; One carbon pool by folate; Methane metabolism; Carbon fixation by Calvin cycle; Other carbon fixation pathways; Thiamine metabolism; Riboflavin metabolism; Vitamin B6 metabolism; Nicotinate and nicotinamide metabolism; Pantothenate and CoA biosynthesis; Biotin metabolism; Lipoic acid metabolism; Folate biosynthesis; Porphyrin metabolism; Terpenoid backbone biosynthesis; Limonene degradation; Pinene, camphor and geraniol degradation; Nitrogen metabolism; Sulfur metabolism; Caprolactam degradation; Biosynthesis of various plant secondary metabolites; Biosynthesis of unsaturated fatty acids
